One subsystem of Generic genome-scale metabolic model of Homo sapiens (QuantitativeBiology/ai-hackathon-humangem), a genome-scale metabolic model of Homo sapiens: 437 reactions and 70 genes (part 1 of 3).

1. Transport into the Mitochondria (Carnitine)
   docosatetraenoylcarnitine [cytosol] ⇌ docosatetraenoylcarnitine [mitochondria]
   Genes: SLC25A20

2. Aldehyde Dehydrogenase (Pristanal, NAD), EC 1.2.1.-
   2(S)-pristanal + H2O + NAD+ → 2 H+ + NADH + (2S)-pristanic acid  (cytosol)
   Genes: ALDH3A2
   Evidence: PMID 11591435, 8528251

3. fatty-acid-CoA ligase, EC 6.2.1.3
   ATP + CoA + (2S)-pristanic acid → AMP + PPi + pristanoyl-CoA  (cytosol)
   Genes: SLC27A2
   Evidence: PMID 11591435

4. Transport into the Mitochondria (Carnitine)
   eicosanoylcarnitine [cytosol] ⇌ eicosanoylcarnitine [mitochondria]
   Genes: SLC25A20

5. C160 Transport into the Mitochondria
   L-palmitoylcarnitine [cytosol] ⇌ L-palmitoylcarnitine [mitochondria]
   Genes: SLC25A20
   Evidence: PMID 14598172

6. C161 Transport into the Mitochondria, EC 2.3.1.21
   palmitoleoyl-carnitine [cytosol] ⇌ palmitoleoyl-carnitine [mitochondria]
   Genes: SLC25A20

7. C180 Transport into the Mitochondria
   stearoylcarnitine [cytosol] ⇌ stearoylcarnitine [mitochondria]
   Genes: SLC25A20
   Evidence: PMID 14598172

8. Arachidonic Acid Transport into the Mitochondria
   arachidonyl-carnitine [cytosol] ⇌ arachidonyl-carnitine [mitochondria]
   Genes: SLC25A20
   Evidence: PMID 14598172

9. C226 Transport into the Mitochondria
   docosahexaenoylcarnitine [cytosol] ⇌ docosahexaenoylcarnitine [mitochondria]
   Evidence: PMID 14598172

10. Transport into the Mitochondria (Carnitine)
   (7Z,10Z,13Z,16Z,19Z)-docosapentaenoylcarnitine [cytosol] ⇌ (7Z,10Z,13Z,16Z,19Z)-docosapentaenoylcarnitine [mitochondria]
   Genes: SLC25A20

11. Transport into the Mitochondria (Carnitine), EC 3.5.4.12
   (4Z,7Z,10Z,13Z,16Z)-docosapentaenoylcarnitine [cytosol] ⇌ (4Z,7Z,10Z,13Z,16Z)-docosapentaenoylcarnitine [mitochondria]
   Genes: SLC25A20

12. Transport into the Mitochondria (Carnitine)
   eicosatrienoylcarnitine [cytosol] ⇌ eicosatrienoylcarnitine [mitochondria]
   Genes: SLC25A20

13. Transport of 2, 6 Dimethylheptanoyl Carnitine, Mitochondrial, EC 2.5.1.1
   2,6-dimethylheptanoyl-carnitine [cytosol] ⇌ 2,6-dimethylheptanoyl-carnitine [mitochondria]

14. 4, 8 Dimethylnonanoyl Carnitine Transport, Mitochondrial, EC 2.3.1.21
   4,8-dimethylnonanoylcarnitine [cytosol] ⇌ 4,8-dimethylnonanoylcarnitine [mitochondria]
   Evidence: PMID 9299016, 9819701

15. Transport of 8Z,11Z,14Z,17Z-Eicosatetraenoylcarnitine, Mitochondrial
   (8Z,11Z,14Z,17Z)-eicosatetraenoylcarnitine [cytosol] ⇌ (8Z,11Z,14Z,17Z)-eicosatetraenoylcarnitine [mitochondria]
   Genes: SLC25A20

16. Fatty-Acyl-Acp Hydrolase, EC 3.1.2.14
   H2O + cis-tetradec-7-enoyl-[ACP] (N-C14:1) ⇌ (9E)-tetradecenoic acid + [ACP] + H+  (cytosol)
   Genes: OLAH
   Evidence: PMID 9159116

17. Fatty-Acyl-Acp Hydrolase, EC 3.1.2.14
   H2O + cis-hexadec-9-enoyl-[ACP] (N-C16:1) ⇌ [ACP] + H+ + palmitolate  (cytosol)
   Genes: OLAH
   Evidence: PMID 9159116

18. Fatty-Acyl-Acp Hydrolase, EC 3.1.2.14
   H2O + Octadecanoyl-ACP (N-C18:0ACP) ⇌ [ACP] + H+ + stearate  (cytosol)
   Genes: OLAH
   Evidence: PMID 9159116

19. Fatty-Acyl-Acp Hydrolase, EC 3.1.2.14
   H2O + cis-octadec-11-enoyl-[ACP] (N-C18:1) ⇌ [ACP] + H+ + oleate  (cytosol)
   Genes: OLAH
   Evidence: PMID 9159116

20. Fatty-Acyl-Acp Hydrolase, EC 3.1.2.14
   H2O + linoleic acid ACP (all cis) ⇌ [ACP] + H+ + linoleate  (cytosol)
   Evidence: PMID 9159116

21. Fatty-Acyl-Acp Hydrolase, EC 3.1.2.14
   H2O + linoelaidic acid ACP (all trans) ⇌ (6Z,9Z)-octadecadienoic acid + [ACP] + H+  (cytosol)
   Evidence: PMID 9159116

22. Fatty-Acyl-Acp Hydrolase, EC 3.1.2.14
   H2O + Octadecynoyl-ACP (N-C18:2ACP) ⇌ [ACP] + H+ + linoleate  (cytosol)
   Genes: OLAH
   Evidence: PMID 9159116

23. Long-Chain-Fatty-Acid-Coa Ligase, EC 6.2.1.3
   ATP + CoA + palmitolate → (2E)-hexadecenoyl-CoA + AMP + PPi  (cytosol)
   Genes: ACSL4 or ACSL3 or ACSBG2 or SLC27A2 or ACSL1 or ACSL6 or ACSL5
   Evidence: PMID 8584017

24. Carnitine O-Palmitoyltransferase, EC 2.3.1.21
   (2E)-hexadecenoyl-CoA + L-carnitine ⇌ CoA + hexadecenoylcarnitine(9)  (cytosol)
   Genes: CPT1A or CPT1C or CPT1B

25. C161 Transport into the Mitochondria, EC 2.3.1.21
   hexadecenoylcarnitine(9) [cytosol] ⇌ hexadecenoylcarnitine(9) [mitochondria]
   Genes: SLC25A20

26. C161 Transport into the Mitochondria, EC 2.3.1.21
   CoA + hexadecenoylcarnitine(9) ⇌ (2E)-hexadecenoyl-CoA + L-carnitine  (mitochondria)
   Genes: CPT2

27. Beta Oxidation Fatty Acid, EC 4.2.1.74
   (2E)-hexadecenoyl-CoA + 4 CoA + 3 FAD + 4 H2O + 4 NAD+ → 4 acetyl-CoA + 3 FADH2 + 4 H+ + 4 NADH + octanoyl-CoA  (mitochondria)
   Genes: ACADM or ACADS

28. acetyl-CoA C-acyltransferase, EC 2.3.1.16
   CoA + 3-oxo-cis-8-tetradecenoyl-CoA ⇌ acetyl-CoA + cis-6-dodecenoyl-CoA  (mitochondria)
   Genes: HADHA or HADHB or ACAA2
   Evidence: PMID 10407780, 7775433

29. acyl-CoA oxidase, EC 1.3.3.6
   O2 + cis-6-dodecenoyl-CoA → H2O2 + trans,cis-lauro-2,6-dienoyl-CoA  (mitochondria)
   Genes: ACADVL or ACADL
   Evidence: PMID 11356164, 7775433

30. trans-oct-2-enoyl-CoA reductase, EC 1.3.1.38
   NADP+ + octanoyl-CoA ⇌ (2E)-octenoyl-CoA + H+ + NADPH  (mitochondria)
   Genes: MECR
   Evidence: PMID 12654921

31. trans-hexadec-2-enoyl-CoA reductase, EC 1.3.1.38
   NADP+ + palmitoyl-CoA ⇌ (2E)-hexadecenoyl-CoA + H+ + NADPH  (mitochondria)
   Genes: MECR
   Evidence: PMID 12654921

32. Transport of octadecenoyl-CoA into Mitochondrial Matrix, EC 2.3.1.21
   CoA + octadecenoylcarnitine(5) ⇌ L-carnitine + oleoyl-CoA  (mitochondria)
   Genes: CPT2
   Evidence: PMID 1528846, 1988962

33. Carnitine Transferase, EC 2.6.1.1
   (9E)-octadecenoylcarnitine + CoA ⇌ (2E)-octadecenoyl-CoA + L-carnitine  (mitochondria)
   Genes: CPT2

34. Carnitine Transferase, EC 2.3.1.21
   CoA + hexacosanoylcarnitine ⇌ hexacosanoyl-CoA + L-carnitine  (mitochondria)
   Genes: CPT2

35. Transport into the Mitochondria (Carnitine), EC 2.3.1.21
   CoA + tetracosanoylcarnitine ⇌ L-carnitine + tetracosanoyl-CoA  (mitochondria)
   Genes: CPT2

36. Carnitine Transferase, EC 2.3.1.21
   CoA + Alpha-Linolenyl Carnitine ⇌ L-carnitine + linolenoyl-CoA  (mitochondria)
   Genes: CPT2

37. Carnitine Transferase, EC 2.1.1.28
   (15Z)-tetracosenoylcarnitine + CoA ⇌ (15Z)-tetracosenoyl-CoA + L-carnitine  (mitochondria)
   Genes: CPT2

38. Carnitine Transferase, EC 2.3.1.21
   (9Z,12Z,15Z,18Z,21Z)-tetracosapentaenoylcarnitine + CoA ⇌ (9Z,12Z,15Z,18Z,21Z)-tetracosapentaenoyl-CoA + L-carnitine  (mitochondria)
   Genes: CPT2

39. Carnitine Transferase, EC 2.3.1.21
   (6Z,9Z,12Z,15Z,18Z)-tetracosapentaenoylcarnitine + CoA ⇌ (6Z,9Z,12Z,15Z,18Z)-tetracosapentaenoyl-CoA + L-carnitine  (mitochondria)
   Genes: CPT2

40. Carnitine Transferase, EC 3.6.1.15
   (9Z,12Z,15Z,18Z)-tetracosatetraenoylcarnitine + CoA ⇌ (9Z,12Z,15Z,18Z)-tetracosatetraenoyl-CoA + L-carnitine  (mitochondria)
   Genes: CPT2

41. Active Transport
   L-carnitine [mitochondria] + propanoyl-CoA [cytosol] ⇌ L-carnitine [cytosol] + propanoyl-CoA [mitochondria]
   Evidence: PMID 12133002, 4475632, 5810070

42. Transport of octadecenoyl-CoA into Mitochondrial Matrix, EC 2.3.1.21
   L-carnitine + oleoyl-CoA ⇌ CoA + octadecenoylcarnitine(5)  (cytosol)
   Genes: CPT1A or CPT1C or CPT1B
   Evidence: PMID 1988962

43. C181 Transport into the Mitochondria, EC 2.3.1.21
   octadecenoylcarnitine(5) [cytosol] ⇌ octadecenoylcarnitine(5) [mitochondria]
   Genes: SLC25A20
   Evidence: PMID 14598172

44. Carnitine O-Palmitoyltransferase, EC 2.3.1.21
   (2E)-octadecenoyl-CoA + L-carnitine ⇌ (9E)-octadecenoylcarnitine + CoA  (cytosol)
   Genes: CPT1A or CPT1C or CPT1B

45. Transport of (9E)-Octadecenoylcarnitine, Mitochondrial, EC 2.3.1.21
   (9E)-octadecenoylcarnitine [cytosol] ⇌ (9E)-octadecenoylcarnitine [mitochondria]
   Genes: SLC25A20

46. Carnitine O-Palmitoyltransferase, EC 2.3.1.21
   L-carnitine + linolenoyl-CoA ⇌ CoA + Alpha-Linolenyl Carnitine  (cytosol)
   Genes: CPT1A or CPT1B

47. Transport into the Mitochondria (Carnitine)
   Alpha-Linolenyl Carnitine [cytosol] ⇌ Alpha-Linolenyl Carnitine [mitochondria]
   Genes: SLC25A20

48. Production of Decanoylcarnitine, EC 2.3.1.21
   decanoyl-CoA + L-carnitine ⇌ CoA + Decanoyl Carnitine  (cytosol)
   Genes: CPT1A or CPT1B
   Evidence: PMID 18767270, 18075239

49. Production of Decenoylcarnitine, EC 2.3.1.21
   L-carnitine + decenoyl-CoA ⇌ CoA + Decenoyl Carnitine  (cytosol)
   Genes: CPT1A or CPT1C or CPT1B
   Evidence: PMID 7551818

50. Production of Decadienoylcarnitine, EC 2.3.1.21
   L-carnitine + 2-trans-4-cis-decadienoyl-CoA ⇌ CoA + Decadienoyl Carnitine  (cytosol)
   Genes: CPT1A or CPT1C or CPT1B
   Evidence: PMID 19578400

51. Production of Sebacoylcarnitine, EC 2.3.1.21
   L-carnitine + sebacoyl-CoA ⇌ CoA + Sebacoyl Carnitine  (cytosol)
   Genes: CPT1A or CPT1C or CPT1B
   Evidence: PMID 20173117

52. Transport of Sebacoyl Carnitine into Cytosol
   Sebacoyl Carnitine [peroxisome] ⇌ Sebacoyl Carnitine [cytosol]
   Genes: SLC25A20
   Evidence: PMID 18264800, 11001805, 10486279, 11257506

53. Production of 3-Ohdecanoylcarnitinec, EC 2.3.1.21
   (S)-hydroxydecanoyl-CoA + L-carnitine ⇌ CoA + 3-Hydroxydecanoylcarnitine  (cytosol)
   Genes: CPT1A or CPT1C or CPT1B
   Evidence: PMID 10657396, 15794660

54. Production of Dodecenoylcarnitine, EC 2.3.1.21
   (2E)-dodecenoyl-CoA + L-carnitine ⇌ CoA + Dodecenoyl Carnitine  (cytosol)
   Genes: CPT1A or CPT1C or CPT1B
   Evidence: PMID 18678604

55. Production of 3-Ohdodecanoylcarnitinec, EC 2.3.1.21
   (S)-3-hydroxydodecanoyl-CoA + L-carnitine ⇌ CoA + 3-Hydroxydodecanoylcarnitine  (cytosol)
   Genes: CPT1A or CPT1C or CPT1B
   Evidence: PMID 10657396, 15794660

56. Production of Tetradecenoylcarnitine, EC 2.3.1.21
   L-carnitine + tetradecenoyl-CoA ⇌ CoA + Tetradecenoyl Carnitine  (cytosol)
   Genes: CPT1A or CPT1C or CPT1B
   Evidence: PMID 19327992, 18670371, 15466478, 11433098

57. Production of 3-Hydroxytetradecenoyl Carnitine, EC 2.3.1.21
   L-carnitine + 3-hydroxy tetradecenoyl-7-CoA ⇌ CoA + 3-Hydroxy Tetradecenoyl-7-Carnitine  (cytosol)
   Genes: CPT1A or CPT1C or CPT1B
   Evidence: PMID 21281499

58. Production of Tetradecadienoylcarnitine, EC 2.3.1.21
   L-carnitine + tetradecadienoyl-CoA ⇌ CoA + Tetradecadienoyl Carnitine  (cytosol)
   Genes: CPT1A or CPT1C or CPT1B
   Evidence: PMID 11433098

59. Production of 3-Hydroxytetradeca Dienoyl Carnitine, EC 2.3.1.21
   L-carnitine + 3-hydroxy trans5,8tetradecadienoyl-CoA ⇌ CoA + 3-Hydroxy Trans5,8Tetradecadienoyl Carnitine  (cytosol)
   Genes: CPT1A or CPT1C or CPT1B
   Evidence: PMID 21281499

60. Production of 3-Hydroxytetradecanoylcarnitine, EC 2.3.1.21
   (S)-3-hydroxytetradecanoyl-CoA + L-carnitine ⇌ CoA + 3-Hydroxy-Tetradecanoyl Carnitine  (cytosol)
   Genes: CPT1A or CPT1C or CPT1B
   Evidence: PMID 15896654

61. Production of 3-Hydroxyhexadecenoylcarnitine, EC 2.3.1.21
   L-carnitine + 3-hydroxyhexadecenoyl-CoA ⇌ CoA + 3-Hydroxyhexadecenoylcarnitine  (cytosol)
   Genes: CPT1A or CPT1C or CPT1B
   Evidence: PMID 15794660

62. Production of 3-Hydroxy Hexadecadienoyl Carnitine, EC 2.3.1.21
   L-carnitine + 3-hydroxy trans7,10-hexadecadienoyl-CoA ⇌ CoA + 3-Hydroxy Trans7,10-Hexadecadienoyl Carnitine  (cytosol)
   Genes: CPT1A or CPT1C or CPT1B
   Evidence: PMID 21281499

63. Production of Hexadecanedioylcarnitine, EC 2.3.1.21
   L-carnitine + hexadecanedioyl-CoA ⇌ CoA + hexadecanedioic acid mono-L-carnitine ester  (cytosol)
   Genes: CPT1A or CPT1C or CPT1B
   Evidence: PMID 20173117
   Note: Journal of lipid research vol 15(1974)

64. Production of 3-Hydroxyhexadecanoylcarnitinec, EC 2.3.1.21
   L-carnitine + 3-hydroxyhexadecanoyl-CoA ⇌ CoA + 3-Hydroxyhexadecanoylcarnitine  (cytosol)
   Genes: CPT1A or CPT1C or CPT1B
   Evidence: PMID 15794660

65. Production of 3-Hydroxyoctadecenoylcarnitinec, EC 2.3.1.21
   L-carnitine + 3-hydroxyoctadecenoyl-CoA ⇌ CoA + 3-Hydroxy-Octadecenoyl Carnitine  (cytosol)
   Genes: CPT1A or CPT1C or CPT1B
   Evidence: PMID 15794660

66. Production of 3-Hydroxyoctadecadienoylcarnitine, EC 2.3.1.21
   L-carnitine + 3-hydroxyoctadecadienoyl-CoA ⇌ CoA + 3-Hydroxyoctadecadienoylcarnitine  (cytosol)
   Genes: CPT1A or CPT1C or CPT1B
   Evidence: PMID 15794660

67. Production of 3-Hydroxyoctadecanoylcarnitine, EC 2.3.1.21
   L-carnitine + (S)-3-hydroxyoctadecanoyl-CoA ⇌ CoA + 3-Hydroxyoctadecanoyl Carnitine  (cytosol)
   Genes: CPT1A or CPT1C or CPT1B
   Evidence: PMID 7977144

68. Production of 3-Hydroxybytyryl Carnitinec, EC 2.3.1.21
   (R)-3-hydroxybutanoyl-CoA + L-carnitine ⇌ CoA + 3-Hydroxy Butyryl Carnitine  (cytosol)
   Genes: CPT1A or CPT1C or CPT1B
   Evidence: PMID 17442642

69. Production of Isovalerylcarnitine, EC 2.3.1.21
   isovaleryl-CoA + L-carnitine ⇌ CoA + Isovaleryl Carnitine  (cytosol)
   Genes: CPT1A or CPT1C or CPT1B
   Evidence: PMID 20807522, 20591710

70. Production of Tiglylcarnitine, EC 2.3.1.21
   L-carnitine + tiglyl-CoA ⇌ CoA + Tiglyl Carnitine  (cytosol)
   Genes: CPT1A or CPT1B
   Evidence: PMID 8930414, 14518824

71. Production of Hexanoylcarnitine, EC 2.3.1.21
   hexanoyl-CoA + L-carnitine ⇌ CoA + Hexanoyl Carnitine  (cytosol)
   Genes: CPT1A or CPT1C or CPT1B
   Evidence: PMID 8214594, 8496747, 8491807

72. Production of Adipoylcarnitine, EC 2.3.1.21
   L-carnitine + adipoyl-CoA ⇌ CoA + Adipoyl Carnitine  (cytosol)
   Genes: CPT1A or CPT1C or CPT1B

73. Transport of Adipoyl Carnitine into Cytosol
   Adipoyl Carnitine [peroxisome] ⇌ Adipoyl Carnitine [cytosol]
   Genes: SLC25A20
   Evidence: PMID 18264800, 11001805, 10486279, 11257506

74. Production of Ocetenoylcarnitine, EC 2.3.1.21
   L-carnitine + octenoyl-CoA ⇌ CoA + Octenoyl Carnitine  (cytosol)
   Genes: CPT1A or CPT1C or CPT1B
   Evidence: PMID 16046200

75. Production of Suberylcarnitine, EC 2.3.1.21
   L-carnitine + suberyl-CoA ⇌ CoA + Suberyl Carnitine  (cytosol)
   Genes: CPT1A or CPT1C or CPT1B

76. Transport of Suberyl Carnitine into Cytosol
   Suberyl Carnitine [peroxisome] ⇌ Suberyl Carnitine [cytosol]
   Genes: SLC25A20
   Evidence: PMID 18264800, 11001805, 10486279, 11257506

77. Formation of Dodecanedioyl Carnitine, EC 2.3.1.21
   L-carnitine + dodecanedioyl-CoA ⇌ CoA + Dodecanedioyl Carnitine  (cytosol)
   Genes: CPT1A or CPT1C or CPT1B
   Evidence: PMID 16146704

78. Transport of Dodecanedioyl Carnitine into Cytosol
   Dodecanedioyl Carnitine [peroxisome] ⇌ Dodecanedioyl Carnitine [cytosol]
   Genes: SLC25A20
   Evidence: PMID 18264800, 11001805, 10486279, 11257506

79. Succ->C4Dcc, EC 2.3.1.21
   L-carnitine + succinyl-CoA ⇌ CoA + Succinyl Carnitine  (cytosol)
   Genes: CPT1A or CPT1C or CPT1B
   Evidence: PMID 15060085

80. Transport of Succinyl Carnitine into Cytosol
   Succinyl Carnitine [peroxisome] ⇌ Succinyl Carnitine [cytosol]
   Genes: SLC25A20
   Evidence: PMID 18264800, 11001805, 10486279, 11257506

81. Production of Glutaryl Carnitine, EC 2.3.1.21
   glutaryl-CoA + H+ + L-carnitine ⇌ CoA + Glutaryl Carnitine  (cytosol)
   Genes: CPT1A or CPT1C or CPT1B
   Evidence: PMID 16602100
   Note: http://www.perkinelmergenetics.com/GlutaricAcidemiaTypeI.html

82. (3-Hydroxyisovalerylcoa->3-Hydroxyisovalerylcarnitine), EC 2.3.1.21
   L-carnitine + 3-hydroxyisovaleryl-CoA ⇌ CoA + 3-Hydroxy-Isovaleryl Carnitine  (cytosol)
   Genes: CPT1A or CPT1B
   Evidence: PMID 8582058
   Note: http://www.perkinelmergenetics.com/3Hydroxy3MethylglutarylCoALyaseDeficiency.html

83. Transport of 11-Octadecenoyl Carnitine into the Mitochondrial Matrix
   L-carnitine + 11-octadecenoyl-CoA ⇌ CoA + (11Z)-octadecenoylcarnitine  (cytosol)
   Genes: CPT1A or CPT1C or CPT1B
   Evidence: PMID 10856709, 9063439, 11257506

84. Transport of 11-Octadecenoyl Carnitine into the Mitochondrial Matrix
   (11Z)-octadecenoylcarnitine [cytosol] ⇌ (11Z)-octadecenoylcarnitine [mitochondria]
   Genes: SLC25A20
   Evidence: PMID 10856709, 9063439, 11257506

85. Transport of 11-Octadecenoyl Carnitine into the Mitochondrial Matrix, EC 2.3.1.21
   CoA + (11Z)-octadecenoylcarnitine ⇌ L-carnitine + 11-octadecenoyl-CoA  (mitochondria)
   Genes: CPT2
   Evidence: PMID 10856709, 9063439, 11257506

86. Transport of octadecenoyl-CoA into Mitochondrial Matrix, EC 2.3.1.21
   CoA + Octadecenoyl Carnitine (Hypothetical, Position Of Double Bond Unknown) ⇌ L-carnitine + octadecenoyl-CoA  (mitochondria)
   Genes: CPT2
   Evidence: PMID 10856709, 9063439, 11257506

87. Fatty Acid Beta Oxidation (C18:1->C18:1Oh), Mitochondrial
   FAD + H2O + octadecenoyl-CoA → FADH2 + 3-hydroxyoctadecenoyl-CoA  (mitochondria)
   Genes: ACADVL and HADHA
   Evidence: PMID 9510849

88. Transport of 3-Hydroxyoctadecenoylcoa from Mitochondria into the Cytosol
   3-hydroxyoctadecenoyl-CoA [mitochondria] ⇌ 3-hydroxyoctadecenoyl-CoA [cytosol]
   Genes: DBI
   Evidence: PMID 20511713, 11859412, 16908521, 8001684

89. Beta Oxidation Fatty Acid, EC 4.2.1.74
   5 CoA + 4 FAD + 5 H2O + 5 NAD+ + 11-octadecenoyl-CoA → 5 acetyl-CoA + 4 FADH2 + 5 H+ + 5 NADH + octanoyl-CoA  (mitochondria)
   Genes: ACADM or ACADS

90. Fatty Acid Beta Oxidation (C18:1->C16:1), Mitochondrial
   CoA + FAD + H2O + NAD+ + 11-octadecenoyl-CoA → acetyl-CoA + FADH2 + H+ + NADH + palmitoleoyl-CoA  (mitochondria)
   Genes: ACADVL and HADHA and HADHB
   Evidence: PMID 20195903, 20490924, 17143551

91. Beta Oxidation Fatty Acid, EC 4.2.1.74
   4 CoA + 3 FAD + 4 H2O + 4 NAD+ + palmitoleoyl-CoA → 4 acetyl-CoA + 3 FADH2 + 4 H+ + 4 NADH + octanoyl-CoA  (mitochondria)
   Genes: ACADM or ACADS

92. Fatty Acid Beta Oxidation (C16:1->C14:1), Mitochondrial
   CoA + FAD + H2O + NAD+ + palmitoleoyl-CoA → (7Z)-tetradecenoyl-CoA + acetyl-CoA + FADH2 + H+ + NADH  (mitochondria)
   Genes: ACADVL and HADHA and HADHB
   Evidence: PMID 20195903, 20490924, 17143551

93. Fatty Acid Beta Oxidation (C14:1->C12:1), Mitochondrial
   (7Z)-tetradecenoyl-CoA + CoA + FAD + H2O + NAD+ → acetyl-CoA + FADH2 + H+ + NADH + 5-dodecenoyl-CoA  (mitochondria)
   Genes: ACADVL and HADHA and HADHB
   Evidence: PMID 20195903, 20490924, 17143551

94. Fatty Acid Beta Oxidation (C12:1->C10:1), Mitochondrial
   CoA + FAD + H2O + NAD+ + 5-dodecenoyl-CoA → acetyl-CoA + FADH2 + H+ + NADH + trans-3-decenoyl-CoA  (mitochondria)
   Genes: ACADM and ECHS1 and HADH and ACAA2
   Evidence: PMID 20195903, 20490924, 17143551

95. Fatty Acid Beta Oxidation (C14:1->C14:1Oh), Mitochondrial
   (7Z)-tetradecenoyl-CoA + FAD + H2O → FADH2 + 3-hydroxy tetradecenoyl-7-CoA  (mitochondria)
   Genes: ACADVL and HADHA
   Evidence: PMID 21281499

96. transport of 3-hydroxytetradecenoyl-CoA from mitochondria into cytosol
   3-hydroxy tetradecenoyl-7-CoA [mitochondria] ⇌ 3-hydroxy tetradecenoyl-7-CoA [cytosol]
   Genes: DBI
   Evidence: PMID 20511713, 11859412, 16908521, 8001684

97. Production of 3-Hydroxyhexadecenoylcoa
   FAD + H2O + palmitoleoyl-CoA → FADH2 + 3-hydroxyhexadecenoyl-CoA  (mitochondria)
   Genes: ACADVL and HADHA
   Evidence: PMID 9510849, 10657369

98. Transport of 3-Hydroxyhexadecenoylcoa from Mitochondria into the Cytosol
   3-hydroxyhexadecenoyl-CoA [mitochondria] ⇌ 3-hydroxyhexadecenoyl-CoA [cytosol]
   Genes: DBI
   Evidence: PMID 20511713, 11859412, 16908521, 8001684

99. Transport of octadecenoyl-CoA into Mitochondrial Matrix
   L-carnitine + octadecenoyl-CoA ⇌ CoA + Octadecenoyl Carnitine (Hypothetical, Position Of Double Bond Unknown)  (cytosol)
   Genes: CPT1A or CPT1C or CPT1B
   Evidence: PMID 10856709, 9063439, 11257506

100. Transport of octadecenoyl-CoA into Mitochondrial Matrix
   Octadecenoyl Carnitine (Hypothetical, Position Of Double Bond Unknown) [cytosol] ⇌ Octadecenoyl Carnitine (Hypothetical, Position Of Double Bond Unknown) [mitochondria]
   Genes: SLC25A20
   Evidence: PMID 10856709, 9063439, 11257506

101. Fatty Acid Beta Oxidation (C18:3->C16:3), Mitochondrial
   CoA + FAD + H2O + linolenoyl-CoA + NAD+ → acetyl-CoA + FADH2 + H+ + NADH + 7,10,13-hexadecatrienoyl-CoA  (mitochondria)
   Genes: ACADVL and HADHA and HADHB
   Evidence: PMID 20195903, 20490924, 17143551

102. Fatty Acid Beta Oxidation (C16:3->C14:3), Mitochondrial
   CoA + FAD + H2O + NAD+ + 7,10,13-hexadecatrienoyl-CoA → acetyl-CoA + FADH2 + H+ + NADH + 5,8,11-tetradecatrienoyl-CoA  (mitochondria)
   Genes: ACADVL and HADHA and HADHB
   Evidence: PMID 20195903, 20490924, 17143551

103. Fatty Acid Beta Oxidation (C14:3->C12:3), Mitochondrial
   CoA + FAD + H2O + NAD+ + 5,8,11-tetradecatrienoyl-CoA → acetyl-CoA + FADH2 + H+ + NADH + 3,6,9-dodecatrienoyl-CoA  (mitochondria)
   Genes: ACADVL and HADHA and HADHB
   Evidence: PMID 20195903, 20490924, 17143551

104. Isomerization (C12:3), Mitochondrial, EC 5.3.3.8
   3,6,9-dodecatrienoyl-CoA → 2,6,9-dodecatrienoyl-CoA  (mitochondria)
   Genes: ECI1
   Evidence: PMID 15351645

105. Fatty Acid Beta Oxidation (C12:3->C10:2), Mitochondrial
   CoA + H2O + NAD+ + 2,6,9-dodecatrienoyl-CoA → acetyl-CoA + H+ + NADH + 4,7-decadienoyl-CoA  (mitochondria)
   Genes: ECHS1 and HADH and ACAA2
   Evidence: PMID 20195903, 20490924, 17143551

106. Fatty Acid Beta Oxidation (C10:2->C10:3), Mitochondrial, EC 1.3.8.7
   FAD + 4,7-decadienoyl-CoA → FADH2 + 2,4,7-decatrienoyl-CoA  (mitochondria)
   Genes: ACADM
   Evidence: PMID 15337167

107. Fatty Acid Beta Oxidation (C10:3->C10:2), Mitochondrial, EC 1.3.1.124
   H+ + NADPH + 2,4,7-decatrienoyl-CoA → NADP+ + 3,7-decadienoyl-CoA  (mitochondria)
   Genes: DECR1
   Evidence: PMID 7818482

108. Isomerization (C10:2), Mitochondrial, EC 5.3.3.8
   3,7-decadienoyl-CoA → 2,7-decadienoyl-CoA  (mitochondria)
   Genes: ECI1
   Evidence: PMID 15351645

109. Fatty Acid Beta Oxidation (C10:2->C8:1), Mitochondrial
   CoA + H2O + NAD+ + 2,7-decadienoyl-CoA → acetyl-CoA + H+ + NADH + 5-octenoyl-CoA  (mitochondria)
   Genes: ECHS1 and HADH and ACAA2
   Evidence: PMID 20195903, 20490924, 17143551

110. Fatty Acid Beta Oxidation (C8:1->C6:1), Mitochondrial
   CoA + FAD + H2O + NAD+ + 5-octenoyl-CoA → acetyl-CoA + FADH2 + H+ + NADH + 3-hexenoyl-CoA  (mitochondria)
   Genes: ACADM and ECHS1 and HADH and ACAA2
   Evidence: PMID 20195903, 20490924, 17143551

111. Isomerization (C6:1), Mitochondrial, EC 5.3.3.8
   3-hexenoyl-CoA → (2E)-hexenoyl-CoA  (mitochondria)
   Genes: ECI1
   Evidence: PMID 15351645

112. trans-hex-2-enoyl-CoA reductase, EC 1.3.1.38
   (2E)-hexenoyl-CoA + H+ + NADPH ⇌ hexanoyl-CoA + NADP+  (mitochondria)
   Genes: MECR
   Evidence: PMID 12654921

113. Hexanoyl-CoA hydrolase, Mitochondrial, EC 3.1.2.2
   H2O + hexanoyl-CoA → CoA + H+ + hexanoic acid  (mitochondria)
   Genes: ACOT9

114. Hydrolysis of 7, 10, 13-Hexadecatrienoylcoa to 7, 10, 13-Hexadecatrienoic Acid, EC 3.1.2.2
   H2O + 7,10,13-hexadecatrienoyl-CoA → CoA + H+ + (Z,Z,Z)-7,10,13-hexadecatrienoic acid  (mitochondria)
   Genes: ACOT7 or ACOT8 or ACOT13 or ACOT2
   Evidence: PMID 11755680

115. Beta Oxidation Fatty Acid, EC 4.2.1.74
   5 CoA + 4 FAD + 5 H2O + 5 NAD+ + oleoyl-CoA → 5 acetyl-CoA + 4 FADH2 + 5 H+ + 5 NADH + octanoyl-CoA  (mitochondria)
   Genes: ACADM or ACADS

116. fatty-acid-CoA ligase, EC 6.2.1.3
   ATP + CoA + elaidate → (2E)-octadecenoyl-CoA + AMP + PPi  (cytosol)
   Genes: ACSL1
   Evidence: PMID 15292367

117. fatty-acid-CoA ligase (butanoate), mitochondrial, EC 6.2.1.2
   ATP + butyrate + CoA → AMP + butyryl-CoA + PPi  (mitochondria)
   Genes: ACSM1
   Evidence: PMID 11470804, 3297476

118. Beta Oxidation of Long Chain Fatty Acid, EC 1.3.8.7
   7 CoA + 7 FAD + 7 H2O + 7 NAD+ + palmitoyl-CoA → 8 acetyl-CoA + 7 FADH2 + 7 H+ + 7 NADH  (mitochondria)
   Genes: ACADM or ACADS
   Evidence: PMID 2565344, 3035565

119. Beta Oxidation of Long Chain Fatty Acid, EC 4.2.1.74
   4 CoA + 4 FAD + 4 H2O + 4 NAD+ + palmitoyl-CoA → 4 acetyl-CoA + 4 FADH2 + 4 H+ + 4 NADH + octanoyl-CoA  (mitochondria)
   Genes: ACADM or ACADS

120. Beta Oxidation of Long Chain Fatty Acid (Odd Chain), EC 1.3.8.7
   7 CoA + 7 FAD + 7 H2O + heptadecanoyl-CoA + 7 NAD+ → 7 acetyl-CoA + 7 FADH2 + 7 H+ + 7 NADH + propanoyl-CoA  (mitochondria)
   Genes: ACADM
   Evidence: PMID 2565344

121. Beta Oxidation of Fatty Acid, EC 4.2.1.74
   (6Z,9Z)-octadecadienoyl-CoA + 5 CoA + 3 FAD + 5 H2O + 5 NAD+ → 5 acetyl-CoA + 3 FADH2 + 5 H+ + 5 NADH + octanoyl-CoA  (mitochondria)
   Genes: ACADM or ACADS

122. Beta Oxidation of Long Chain Fatty Acid, EC 4.2.1.74
   5 CoA + 2 FAD + gamma-linolenoyl-CoA + 5 H2O + 5 NAD+ → 5 acetyl-CoA + 2 FADH2 + 5 H+ + 5 NADH + octanoyl-CoA  (peroxisome)
   Genes: (ACAA1 and HSD17B4 and ACOX1) or (ACAA1 and EHHADH and ACOX1)

123. acetyl-CoA C-acyltransferase, EC 2.3.1.16
   3-oxo-all-cis-6,9,12,15,18-tetracosapentaenoyl-CoA + CoA + 2 H+ ⇌ (7Z,10Z,13Z,16Z)-docosatetraenoyl-CoA + acetyl-CoA  (peroxisome)
   Genes: ACAA1
   Evidence: PMID 11734209

124. Beta Oxidation of Long Chain Fatty Acid, EC 4.2.1.74
   (7Z,10Z,13Z,16Z)-docosatetraenoyl-CoA + CoA + FAD + H2O + NAD+ → acetyl-CoA + arachidonoyl-CoA + FADH2 + H+ + NADH  (peroxisome)
   Genes: (ACAA1 and HSD17B4 and ACOX1) or (ACAA1 and EHHADH and ACOX1)

125. palmitoyl-CoA:L-carnitine O-palmitoyltransferase, EC 2.3.1.21
   arachidonoyl-CoA + L-carnitine → arachidonyl-carnitine + CoA  (peroxisome)
   Genes: CPT1A and CPT2
   Evidence: PMID 1735445, 1988962, 2355017, 6361812, 7892212

126. Fatty Acid Beta Oxidation (C20:4->C20:5), Peroxisomal, EC 1.3.3.6
   arachidonoyl-CoA + FAD → FADH2 + 2,5,8,11,14-eicosapentaenoyl-CoA  (peroxisome)
   Genes: ACOX1
   Evidence: PMID 18536048, 17458872

127. Fatty Acid Beta Oxidation (C20:5->C18:4), Peroxisomal
   CoA + H2O + NAD+ + 2,5,8,11,14-eicosapentaenoyl-CoA → acetyl-CoA + H+ + NADH + 3,6,9,12-octadecatetraenoyl-CoA  (peroxisome)
   Genes: ACAA1 and EHHADH and HSD17B4
   Evidence: PMID 20064629

128. Isomerization (C18:4), Peroxisomal
   3,6,9,12-octadecatetraenoyl-CoA → 2,6,9,12-octadecatetraenoyl-CoA  (peroxisome)
   Genes: EHHADH or ECI2
   Evidence: PMID 1495956, 2303409, 10419495, 3582650

129. Fatty Acid Beta Oxidation (C18:4->C16:3), Peroxisomal
   CoA + H2O + NAD+ + 2,6,9,12-octadecatetraenoyl-CoA → acetyl-CoA + H+ + NADH + 4,7,10-hexadecatrienoyl-CoA  (peroxisome)
   Genes: ACAA1 and EHHADH and HSD17B4
   Evidence: PMID 20064629

130. Fatty Acid Beta Oxidation (C16:3->C16:4), Peroxisomal, EC 1.3.3.6
   FAD + 4,7,10-hexadecatrienoyl-CoA → FADH2 + 2,4,7,10-hexadecatetraenoyl-CoA  (peroxisome)
   Genes: ACOX1
   Evidence: PMID 18536048, 17458872

131. Fatty Acid Beta Oxidation (C16:4->C16:3), Peroxisomal, EC 1.3.1.124
   H+ + NADPH + 2,4,7,10-hexadecatetraenoyl-CoA → NADP+ + 3,7,10-hexadecatrienoyl-CoA  (peroxisome)
   Genes: DECR2
   Evidence: PMID 11514237

132. Isomerization (C16:3), Peroxisomal
   3,7,10-hexadecatrienoyl-CoA → 2,7,10-hexadecatrienoyl-CoA  (peroxisome)
   Genes: EHHADH or ECI2
   Evidence: PMID 1495956, 2303409, 10419495, 3582650

133. Fatty Acid Beta Oxidation (C16:3->C14:2), Peroxisomal
   CoA + H2O + NAD+ + 2,7,10-hexadecatrienoyl-CoA → acetyl-CoA + (5Z,8Z)-tetradecadienoyl-CoA + H+ + NADH  (peroxisome)
   Genes: ACAA1 and EHHADH and HSD17B4
   Evidence: PMID 20558530

134. Fatty Acid Beta Oxidation (C14:2->C12:2), Peroxisomal
   (5Z,8Z)-tetradecadienoyl-CoA + CoA + FAD + H2O + NAD+ → acetyl-CoA + FADH2 + H+ + NADH + 3,6-dodecadienoyl-CoA  (peroxisome)
   Genes: ACAA1 and EHHADH and HSD17B4 and ACOX1
   Evidence: PMID 20558530

135. Isomerization (C12:2), Peroxisomal
   3,6-dodecadienoyl-CoA → 2,6-dodecadienoyl-CoA  (peroxisome)
   Genes: EHHADH or ECI2
   Evidence: PMID 1495956, 2303409, 10419495, 3582650

136. Fatty Acid Beta Oxidation (C12:2->C10:1), Peroxisomal
   CoA + H2O + NAD+ + 2,6-dodecadienoyl-CoA → 4-cis-decenoyl-CoA + acetyl-CoA + H+ + NADH  (peroxisome)
   Genes: ACAA1 and EHHADH and HSD17B4
   Evidence: PMID 20558530

137. long-chain-acyl-CoA dehydrogenase (4-cis-decenoyl-CoA), EC 1.3.8.8
   4-cis-decenoyl-CoA + FAD → FADH2 + 2-trans-4-cis-decadienoyl-CoA  (peroxisome)
   Genes: ACOX3 or ACOX1
   Evidence: PMID 10407780, 11356167, 8973539, 18536048, 17458872

138. Fatty Acid Beta Oxidation (C10:2->C10:1), Peroxisomal, EC 1.3.1.124
   H+ + NADPH + 2-trans-4-cis-decadienoyl-CoA → NADP+ + trans-3-decenoyl-CoA  (peroxisome)
   Genes: DECR2
   Evidence: PMID 11514237

139. peroxisomal acyl-CoA thioesterase, EC 4.1.1.65
   (7Z,10Z,13Z,16Z)-docosatetraenoyl-CoA + H2O → adrenic acid + CoA + H+  (peroxisome)
   Genes: ACOT2
   Evidence: PMID 10944470

140. Fatty Acid Beta Oxidation (C8->C6), Peroxisomal
   CoA + FAD + H2O + NAD+ + octanoyl-CoA → acetyl-CoA + FADH2 + H+ + hexanoyl-CoA + NADH  (peroxisome)
   Genes: ACAA1 and EHHADH and HSD17B4 and ACOX1
   Evidence: PMID 11411544

141. Fatty Acid Beta Oxidation (C6->C4), Peroxisomal
   CoA + FAD + H2O + hexanoyl-CoA + NAD+ → acetyl-CoA + butyryl-CoA + FADH2 + H+ + NADH  (peroxisome)
   Genes: ACAA1 and EHHADH and HSD17B4 and ACOX1
   Evidence: PMID 11356164

142. Hexanoyl-CoA hydrolase, Peroxisome, EC 3.1.2.-
   H2O + hexanoyl-CoA → CoA + H+ + hexanoic acid  (peroxisome)
   Genes: ACOT8

143. Beta Oxidation of Long Chain Fatty Acid, EC 4.2.1.74
   CoA + eicosanoyl-CoA + FAD + H2O + NAD+ → acetyl-CoA + FADH2 + H+ + NADH + stearoyl-CoA  (mitochondria)
   Genes: ACADM or ACADS

144. Fatty Acid Beta Oxidation (C18->C18Oh), Mitochondrial
   FAD + H2O + stearoyl-CoA → FADH2 + (S)-3-hydroxyoctadecanoyl-CoA  (mitochondria)
   Genes: ACADVL and HADHA
   Evidence: PMID 11751554

145. diazepam binding inhibitor, acyl-CoA binding protein
   (S)-3-hydroxyoctadecanoyl-CoA [mitochondria] ⇌ (S)-3-hydroxyoctadecanoyl-CoA [cytosol]
   Genes: DBI
   Evidence: PMID 20511713, 11859412, 16908521, 8001684

146. Beta Oxidation of Fatty Acid, EC 4.2.1.74
   CoA + dihomo-gamma-linolenoyl-CoA + FAD + H2O + NAD+ → acetyl-CoA + FADH2 + gamma-linolenoyl-CoA + H+ + NADH  (mitochondria)
   Genes: ACADM or ACADS

147. Beta Oxidation of Fatty Acid, EC 4.2.1.74
   5 CoA + gamma-linolenoyl-CoA + 5 H2O + 5 NAD+ + 2 O2 → 5 acetyl-CoA + 5 H+ + 2 H2O2 + 5 NADH + octanoyl-CoA  (mitochondria)
   Genes: ACADM or ACADS

148. Beta Oxidation Fatty Acid, EC 4.2.1.74
   (8Z,11Z,14Z,17Z)-eicosatetraenoyl-CoA + CoA + FAD + H2O + NAD+ → (6Z,9Z,12Z,15Z)-octadecatetraenoyl-CoA + acetyl-CoA + FADH2 + H+ + NADH  (mitochondria)
   Genes: ACADM or ACADS

149. Beta Oxidation of Fatty Acid, EC 4.2.1.74
   (6Z,9Z,12Z,15Z)-octadecatetraenoyl-CoA + 5 CoA + FAD + 5 H2O + 5 NAD+ → 5 acetyl-CoA + FADH2 + 5 H+ + 5 NADH + octanoyl-CoA  (mitochondria)
   Genes: ACADM or ACADS

150. Fatty Acid Beta Oxidation (C18:4->C16:4), Mitochondrial
   (6Z,9Z,12Z,15Z)-octadecatetraenoyl-CoA + CoA + FAD + H2O + NAD+ → acetyl-CoA + FADH2 + H+ + NADH + 4,7,10,13-hexadecatetraenoyl-CoA  (mitochondria)
   Genes: ACADVL and HADHA and HADHB
   Evidence: PMID 20195903, 20490924, 17143551

151. Fatty Acid Beta Oxidation (C16:4->C16:5), Mitochondrial, EC 1.3.8.-
   FAD + 4,7,10,13-hexadecatetraenoyl-CoA → FADH2 + 2,4,7,10,13-hexadecapentaenoyl-CoA  (mitochondria)
   Genes: ACADVL
   Evidence: PMID 17374501

152. Fatty Acid Beta Oxidation (C16:5->C16:4), Mitochondrial, EC 1.3.1.124
   H+ + NADPH + 2,4,7,10,13-hexadecapentaenoyl-CoA → NADP+ + 3,7,10,13-hexadecatetraenoyl-CoA  (mitochondria)
   Genes: DECR1
   Evidence: PMID 7818482

153. Isomerization (C16:4), Mitochondrial, EC 5.3.3.8
   3,7,10,13-hexadecatetraenoyl-CoA → 2,7,10,13-hexadecatetraenoyl-CoA  (mitochondria)
   Genes: ECI1
   Evidence: PMID 15351645

154. Fatty Acid Beta Oxidation (C16:4->C14:3), Mitochondrial
   CoA + H2O + NAD+ + 2,7,10,13-hexadecatetraenoyl-CoA → acetyl-CoA + H+ + NADH + 5,8,11-tetradecatrienoyl-CoA  (mitochondria)
   Genes: HADHA and HADHB
   Evidence: PMID 20195903, 20490924, 17143551

155. Beta Oxidation of Long Chain Fatty Acid, EC 4.2.1.74
   (7Z,10Z,13Z,16Z)-docosatetraenoyl-CoA + CoA + FAD + H2O + NAD+ → acetyl-CoA + arachidonoyl-CoA + FADH2 + H+ + NADH  (mitochondria)
   Genes: ACADM or ACADS

156. Beta Oxidation of Long Chain Fatty Acid, EC 1.3.8.7
   arachidonoyl-CoA + 9 CoA + 5 FAD + 9 H2O + 9 NAD+ → 10 acetyl-CoA + 5 FADH2 + 9 H+ + 9 NADH  (mitochondria)
   Genes: ACADM or ACADS
   Evidence: PMID 2565344, 3035565

157. acyl-CoA oxidase, EC 1.3.3.6
   arachidonoyl-CoA + O2 → 2-trans-cis,cis,cis,cis-4,8,11,14-eicosapentaenoyl-CoA + H2O2  (mitochondria)
   Genes: ACOX1
   Evidence: PMID 10407780, 7775433

Subsystem: Fatty acid oxidation